One subsystem of AGORA2 Bacillus atrophaeus BACI051 N, a genome-scale metabolic model of Bacillus atrophaeus BACI051 N, version 2.01: 4 reactions and 9 genes.

1. 4 hydroxybenzoate carboxy lyase phenol forming
   4-hydroxybenzoate + H+ <=> CO2 + Phenol  (cytosol)
   Genes: WP_003327937.1 or BAC51N_RS04450
   MetaNetX MNXR7063

2. 4-Nitrophenyl phosphate phosphohydrolase, EC 3.1.3.1, 3.1.3.2, 3.1.3.41
   4-nitrophenyl phosphate(2-) + H2O => H+ + phosphate + 4-Hydroxynitrobenzene, p-Nitrophenol  (cytosol)
   Genes: BAC51N_RS13650 or BAC51N_RS05495 or WP_003327981.1 or WP_034718108.1 or WP_003327819.1
   MetaNetX MNXR6332

3. Acylamide aminohydrolase, EC 3.5.1.4
   Benzamide + H2O => benzoate + Ammonium  (cytosol)
   Genes: BAC51N_RS18260
   MetaNetX MNXR93869

4. Mandelonitrile benzaldehyde-lyase
   Benzaldehyde cyanohydrin <=> Benzaldehyde + hydrogen cyanide  (cytosol)
   Genes: WP_003325673.1

Genes: WP_003327937.1, BAC51N_RS04450, BAC51N_RS13650, BAC51N_RS05495, WP_003327981.1, WP_034718108.1, WP_003327819.1, BAC51N_RS18260, WP_003325673.1

Subsystem: Aminobenzoate degradation